De Novo Triacylglycerol Biosynthesis TG(18:1(11Z)/20:3(8Z,11Z,14Z)/20:5(5Z,8Z,11Z,14Z,17Z)) (SMP0075038, PW076054)

Organism: Bos taurus
Category: Metabolic

Summary:
A triglyceride (TG, triacylglycerol, TAG, or triacylglyceride) is an ester derived from glycerol and three fatty acids. Triglycerides are the main constituents of body fat in humans and other animals, as well as vegetable fat. They are also present in the blood to enable the bidirectional transference of adipose fat and blood glucose from the liver, and are a major component of human skin oils (Wikipedia). De novo biosynthesis of triglycerides is also known as the phosphatidic acid pathway, and it is mainly associated with the liver and adipose tissue. All membrane-localized enzymes are coloured dark green in the image. First, dihydroxyacetone phosphate (or glycerone phosphate) from glycolysis is used by the cytosolic enzyme glycerol-3-phosphate dehydrogenase [NAD(+)] to synthesize sn-glycerol 3-phosphate. Second, the mitochondrial outer membrane enzyme glycerol-3-phosphate acyltransferase esterifies an acyl-group to the sn-1 position of sn-glycerol 3-phosphate to form 1-acyl-sn-glycerol 3-phosphate (lysophosphatidic acid or LPA). The next three steps are localized to the endoplasmic reticulum membrane. The enzyme 1-acyl-sn-glycerol-3-phosphate acyltransferase converts LPA into phosphatidic acid (1,2-diacyl-sn-glycerol 3-phosphate) by esterifying an acyl-group to the sn-2 position of the glycerol backbone. Next, magnesium-dependent phosphatidate phosphatase catalyzes the conversion of phosphatidic acid into diacylglycerol. Last, the enzyme diacylglycerol O-acyltransferase synthesizes triacylglycerol from diacylglycerol and a fatty acyl-CoA.

Steps:
1. NADH + Dihydroxyacetone phosphate + Hydrogen Ion => NAD + Glycerol 3-phosphate; enzyme: Glycerol-3-phosphate dehydrogenase [NAD(+)], cytoplasmic (GPD1)
2. Glycerol 3-phosphate + cis-Vaccenoyl-CoA => Coenzyme A + LPA(18:1(11Z)/0:0); enzyme: Dihydroxyacetone phosphate acyltransferase (GNPAT)
3. Transport: LPA(18:1(11Z)/0:0) [Mitochondrial Outer Membrane] => LPA(18:1(11Z)/0:0) [Endoplasmic Reticulum Membrane]
4. Dihomo-gamma-Linolenoyl-CoA + LPA(18:1(11Z)/0:0) => Coenzyme A + PA(18:1(11Z)/20:3(8Z,11Z,14Z)); enzyme: 1-acyl-sn-glycerol-3-phosphate acyltransferase alpha (AGPAT1)
5. Water + PA(18:1(11Z)/20:3(8Z,11Z,14Z)) => DG(18:1(11Z)/20:3(8Z,11Z,14Z)/0:0) + Phosphate; enzyme: Lipin 1 (LPIN1)
6. Eicosapentaenoyl-CoA + DG(18:1(11Z)/20:3(8Z,11Z,14Z)/0:0) => Coenzyme A + TG(18:1(11Z)/20:3(8Z,11Z,14Z)/20:5(5Z,8Z,11Z,14Z,17Z)); enzyme: Diacylglycerol O-acyltransferase 1 (DGAT1)

Linked pathways:
Glycolysis via Dihydroxyacetone phosphate

Proteins:
Glycerol-3-phosphate dehydrogenase [NAD(+)], cytoplasmic (GPD1, Q5EA88); Dihydroxyacetone phosphate acyltransferase (GNPAT, A4IF87); Lipin 1 (LPIN1, E1BPE8); Diacylglycerol O-acyltransferase 1 (DGAT1, Q8MK44); 1-acyl-sn-glycerol-3-phosphate acyltransferase alpha (AGPAT1, Q95JH2)

Metabolites:
Coenzyme A; DG(18:1(11Z)/20:3(8Z,11Z,14Z)/0:0); Dihomo-gamma-Linolenoyl-CoA; Dihydroxyacetone phosphate; Eicosapentaenoyl-CoA; Glycerol 3-phosphate; Hydrogen Ion; LPA(18:1(11Z)/0:0); NAD; NADH; PA(18:1(11Z)/20:3(8Z,11Z,14Z)); Phosphate; TG(18:1(11Z)/20:3(8Z,11Z,14Z)/20:5(5Z,8Z,11Z,14Z,17Z)); Water; cis-Vaccenoyl-CoA